One subsystem of reannotated_base_v3 (JBEI/OMG), a genome-scale metabolic model of an organism or community that the file does not name: 4 reactions and 3 genes.
The model file names no subsystems; reactions are grouped by the subsystem or pathway that their identifiers have in BiGG, VMH, KEGG or MetaCyc, so a group may be only a fragment of its pathway.

1. Pyridoxal:NAD+ 4-oxidoreductase, EC 1.1.1.107
   NAD + Pyridoxal ⇌ NADH + H+ + 4-Pyridoxolactone  (cytosol)
   Rhea 21339; KEGG R01707

2. 4-Pyridoxolactone lactonohydrolase, EC 3.1.1.27
   H2O + 4-Pyridoxolactone ⇌ 4-Pyridoxate  (cytosol)
   Rhea 14304; KEGG R02992

3. 1.4.3.5 (plastidal)
   H2O + O2 + Pyridoxamine phosphate ⇌ NH3 + Pyridoxal phosphate + H2O2  (cytosol)
   Genes: Pd630_LPD110195 or Pd630_LPD09001340 or Pd630_LPD05329
   Rhea 15820; KEGG R00277

4. rxn05144
   L-Glutamine + Glyceraldehyde3-phosphate + D-Ribulose5-phosphate ⇌ 3 H2O + Phosphate + Pyridoxal phosphate + L-Glutamate  (cytosol)
   KEGG R07456

Subsystem: Vitamin B6 metabolism